Cardiolipin Biosynthesis CL(10:0/21:0/i-21:0/24:0) (SMP0179087)

Organism: Homo sapiens
Category: Metabolic

Summary
Cardiolipin (CL) is an important component of the inner mitochondrial membrane where it constitutes about 20% of the total lipid composition. It is essential for the optimal function of numerous enzymes that are involved in mitochondrial energy metabolism (Wikipedia). Cardiolipin biosynthesis occurs mainly in the mitochondria, but there also exists an alternative synthesis route for CDP-diacylglycerol that takes place in the endoplasmic reticulum. This second route may supplement this pathway. All membrane-localized enzymes are coloured dark green in the image. First, dihydroxyacetone phosphate (or glycerone phosphate) from glycolysis is used by the cytosolic enzyme glycerol-3-phosphate dehydrogenase [NAD(+)] to synthesize sn-glycerol 3-phosphate. Second, the mitochondrial outer membrane enzyme glycerol-3-phosphate acyltransferase esterifies an acyl-group to the sn-1 position of sn-glycerol 3-phosphate to form 1-acyl-sn-glycerol 3-phosphate (lysophosphatidic acid or LPA). Third, the enzyme 1-acyl-sn-glycerol-3-phosphate acyltransferase converts LPA into phosphatidic acid (PA or 1,2-diacyl-sn-glycerol 3-phosphate) by esterifying an acyl-group to the sn-2 position of the glycerol backbone. PA is then transferred to the inner mitochondrial membrane to continue cardiolipin synthesis. Fourth, magnesium-dependent phosphatidate cytidylyltransferase catalyzes the conversion of PA into CDP-diacylglycerol. Fifth, CDP-diacylglycerol--glycerol-3-phosphate 3-phosphatidyltransferase synthesizes phosphatidylglycerophosphate (PGP). Sixth, phosphatidylglycerophosphatase and protein-tyrosine phosphatase dephosphorylates PGP to form phosphatidylglycerol (PG). Last, cardiolipin synthase catalyzes the synthesis of cardiolipin by transferring a phosphatidyl group from a second CDP-diacylglycerol to PG. It requires a divalent metal cation cofactor.

References
PMID 16678169, PMID 21173190, PMID 22409430, PMID 18238778, PMID 16460752, PMID 24549054, PMID 7772607, PMID 14702039, PMID 17974005